One subsystem of AGORA2 Escherichia coli O104 H4 str Ec11 9450, a genome-scale metabolic model of Escherichia coli O104 H4 str Ec11 9450, version 2.01: 18 reactions and 28 genes.

1. 5-Hydroxy-L-Tryptophan Decarboxy-Lyase, EC 4.1.1.28
   5-hydroxy-L-tryptophan + H+ → CO2 + Serotonin  (cytosol)
   Genes: WP_001005579.1 or MO3_RS09835

2. 5-Hydroxykynurenamine Decarboxy-Lyase, EC 4.1.1.28
   5-hydroxykynurenine + H+ → 5-Hydroxykynurenamine + CO2  (cytosol)
   Genes: MO3_RS09835 or WP_001005579.1

3. Acetyl Coenzyme A C-Acetyltransferase, EC 2.3.1.9
   2 Acetyl-CoA ⇌ Acetoacetyl-CoA + CoA  (cytosol)
   Genes: (WP_000531990.1 or MO3_RS18435 or WP_000438788.1 or MO3_RS10385) or (MO3_RS18435 or WP_000656051.1 or MO3_RS16070 or MO3_RS10385 or WP_001206184.1)

4. anthranilate synthase, EC 4.1.3.27
   chorismate + L-glutamine → anthranilate + L-glutamate + H+ + Pyruvate  (cytosol)
   Genes: 1240758.3.33_2_5.peg or 1240758.3.34_1.peg or 1240758.3.890_1.peg

5. anthranilate phosphoribosyltransferase, EC 2.4.2.18
   anthranilate + 5-Phospho-alpha-D-ribose 1-diphosphate → Diphosphate + N-(5-Phospho-D-ribosyl)anthranilate  (cytosol)
   Genes: 1240758.3.33_2_5.peg

6. phosphoribosylanthranilate isomerase, EC 5.3.1.24
   N-(5-Phospho-D-ribosyl)anthranilate ⇌ 1-(2-Carboxyphenylamino)-1-deoxy-D-ribulose 5-phosphate  (cytosol)
   Genes: 1240758.3.32_9_6.peg

7. indole-3-glycerol-phosphate synthase, EC 4.1.1.48
   1-(2-Carboxyphenylamino)-1-deoxy-D-ribulose 5-phosphate + H+ → C-(3-Indolyl)-glycerol 3-phosphate + CO2 + H2O  (cytosol)
   Genes: 1240758.3.32_9_6.peg

8. tryptophan synthase (indoleglycerol phosphate), EC 4.2.1.20
   C-(3-Indolyl)-glycerol 3-phosphate + L-serine → Glyceraldehyde 3-phosphate + H2O + L-tryptophan  (cytosol)
   Genes: 1240758.3.30_10.peg or 1240758.3.31_11.peg

9. (1S,2R)-1-C-(indol-3-yl)glycerol 3-phosphate, EC 4.2.1.20
   C-(3-Indolyl)-glycerol 3-phosphate ⇌ Glyceraldehyde 3-phosphate + Indole  (cytosol)
   Genes: (MO3_RS24425 and MO3_RS24430) or MO3_RS05655

10. tryptophan synthase (indole), EC 4.2.1.122, 4.2.1.20
   Indole + L-serine → H2O + L-tryptophan  (cytosol)
   Genes: (MO3_RS24430 and MO3_RS24425) or MO3_RS05655

11. L-Tryptophan Decarboxy-Lyase, EC 4.1.1.28
   H+ + L-tryptophan → CO2 + Tryptamine  (cytosol)
   Genes: MO3_RS09835 or WP_001005579.1

12. Tryptophan 2-monooxygenase, EC 1.13.12.3
   O2 + L-tryptophan → CO2 + H2O + Indole-3-acetamide  (cytosol)

13. Tryptophanase (L-tryptophan) irreversible
   H2O + L-tryptophan → Indole + Ammonium + Pyruvate  (cytosol)

14. anthranilate synthase 2, EC 4.1.3.27
   chorismate + Ammonium → anthranilate + H2O + H+ + Pyruvate  (cytosol)
   Genes: (MO3_RS24410 and MO3_RS24415) or (WP_000052202.1 or MO3_RS05820)

15. 5-(2-Formylethyl)-4,6-dihydroxypicolinate: NADP+ Oxidoreductase
   5-(beta-Formylethyl)-4,6-dihydroxypicolinate + H2O + NADP+ ⇌ 5-(beta-Carboxyethyl)-4,6-dihydroxypicolinate + 2 H+ + NADPH  (cytosol)
   Genes: WP_001289162.1 or WP_000799956.1 or MO3_RS12860

16. 5-(2-Formylethyl)-4,6-dihydroxypicolinate: NAD+ Oxidoreductase
   5-(beta-Formylethyl)-4,6-dihydroxypicolinate + H2O + NAD+ ⇌ 5-(beta-Carboxyethyl)-4,6-dihydroxypicolinate + 2 H+ + NADH  (cytosol)
   Genes: WP_001289162.1 or MO3_RS12860 or WP_000799956.1

17. Catalase, EC 1.11.1.6
   2 3-hydroxyanthranilate + 4 O2 → Cinnavalininate + 2 Hydrogen peroxide + 4 H+ + 2 superoxide  (cytosol)
   Genes: MO3_RS09900 or MO3_RS21815

18. Picolinic Acid Decarboxylase, EC 4.1.1.45
   cis,cis-2-amino-3-(3-oxoprop-1-enyl)but-2-enedioate + H+ → 2-aminomuconate 6-semialdehyde(1-) + CO2  (cytosol)
   Genes: WP_001265681.1

Genes: WP_001005579.1, MO3_RS09835, WP_000531990.1, MO3_RS18435, WP_000438788.1, MO3_RS10385, WP_000656051.1, MO3_RS16070, WP_001206184.1, 1240758.3.33_2_5.peg, 1240758.3.34_1.peg, 1240758.3.890_1.peg, MO3_RS24410, MO3_RS24415, WP_000052202.1, MO3_RS05820, WP_001289162.1, WP_000799956.1, MO3_RS12860, MO3_RS09900, MO3_RS21815, 1240758.3.32_9_6.peg, WP_001265681.1, 1240758.3.30_10.peg, 1240758.3.31_11.peg, MO3_RS24430, MO3_RS24425, MO3_RS05655

Subsystem: Tryptophan metabolism